Phenylpropanoid biosynthesis in an organism or community that the file does not name
Subsystem of 1496.3136.PATRIC.KEGGprot.bhi (csbl/cdifficile_diet_interactions), a genome-scale metabolic model of an organism or community that the file does not name. It holds 4 reactions and 3 genes.
The model file names no subsystems; reactions are grouped by the subsystem or pathway that their identifiers have in BiGG, VMH, KEGG or MetaCyc, so a group may be only a fragment of its pathway.
Identifiers like bce:BC4378 are KEGG genes, often of other species, which seem to stand in for this genome's matching genes.

1. S-Adenosyl-L-Methionine:Caffeoyl-Coa 3-O-Methyltransferase, EC 2.1.1.104
   5-Hydroxyferuloyl-CoA + S-Adenosyl-L-methionine <-> Sinapoyl-CoA + S-Adenosyl-homocysteine + H+  (cytosol)
   Genes: bce:BC4378

2. Beta-D-Glucosyl-2-Coumarinate Glucohydrolase, EC 3.2.1.21
   beta-D-Glucosyl-2-coumarinate + H2O <-> 2-Coumarinate + beta-D-Glucose  (cytosol)
   Genes: now:GBF35_11770

3. phenylacrylic acid decarboxylase, EC 4.1.1.-
   4-Coumarate + H+ -> 4-Vinylphenol + CO2  (cytosol)
   Genes: din:Selin_2041

4. rxn02415, EC 4.1.1.-
   Caffeate + H+ -> 3,4-Dihydroxystyrene + CO2  (cytosol)
   Genes: din:Selin_2041

Genes: bce:BC4378, now:GBF35_11770, din:Selin_2041